Pathway: 2-Oxocarboxylic acid metabolism - Lacticaseibacillus paracasei ATCC 334
KEGG pathway lca01210
Organism: Lacticaseibacillus paracasei ATCC 334 (Prokaryotes > Bacteria > Bacilli > Lacticaseibacillus)
The steps and any description are KEGG's general ones. This genome's genes are matched to them by orthology.
Only part of this genome's gene assignments is listed here.
Class: Pathway map

2-Oxocarboxylic acids, also called 2-oxo acids and alpha-keto acids, are the most elementary set of metabolites that includes pyruvate (2-oxopropanoate), 2-oxobutanoate, oxaloacetate (2-oxosuccinate) and 2-oxoglutarate. This diagram illustrates the architecture of chain extension and modification reaction modules for 2-oxocarboxylic acids. The chain extension module RM001 is a tricarboxylic pathway where acetyl-CoA derived carbon is used to extend the chain length by one. The chain modification modules RM002 (including RM032) and RM033, together with a reductive amination step (RC00006 or RC00036), generate basic and branched-chain amino acids, respectively. The modification module RM030 is used in the biosynthesis of glucosinolates, a class of plant secondary metabolites, for conversion to oxime followed by addition of thio-glucose moiety. Furthermore, the chain extension from 2-oxoadipate to 2-oxosuberate is followed by coenzyme B biosynthesis in methonogenic archaea.

## Reactions
Pyruvate => (S)-2-Acetolactate. (S)-2-Acetolactate + CO2 <=> 2 Pyruvate (R00226, EC 2.2.1.6). Catalysed by acetolactate synthase I/II/III large subunit: LSEI_1841.
3-Methyl-2-oxobutanoic acid <=> L-Valine. L-Valine + 2-Oxoglutarate <=> 3-Methyl-2-oxobutanoic acid + L-Glutamate (R01214, EC 2.6.1.42). Catalysed by branched-chain amino acid aminotransferase: LSEI_2041.
2-Oxobutanoate => (S)-2-Aceto-2-hydroxybutanoate. Pyruvate + 2-Oxobutanoate <=> (S)-2-Aceto-2-hydroxybutanoate + CO2 (R08648, EC 2.2.1.6). Catalysed by acetolactate synthase I/II/III large subunit: LSEI_1841.
(S)-3-Methyl-2-oxopentanoic acid <=> L-Isoleucine. L-Isoleucine + 2-Oxoglutarate <=> (S)-3-Methyl-2-oxopentanoic acid + L-Glutamate (R02199, EC 2.6.1.42). Catalysed by branched-chain amino acid aminotransferase: LSEI_2041.
L-Aspartate => 4-Phospho-L-aspartate. ATP + L-Aspartate <=> ADP + 4-Phospho-L-aspartate (R00480, EC 2.7.2.4). Catalysed by aspartate kinase: LSEI_0099, LSEI_2152.
4-Phospho-L-aspartate => L-Aspartate 4-semialdehyde. L-Aspartate 4-semialdehyde + Orthophosphate + NADP+ <=> 4-Phospho-L-aspartate + NADPH + H+ (R02291, EC 1.2.1.11). Catalysed by aspartate-semialdehyde dehydrogenase: LSEI_0101.
2-Oxoglutarate => Succinyl-CoA. 2-Oxoglutarate + CoA + NAD+ <=> Succinyl-CoA + CO2 + NADH + H+ (R08549, EC 1.2.1.105). Catalysed by dihydrolipoyl dehydrogenase: LSEI_1308.
2-Oxoadipate => Glutaryl-CoA. 2-Oxoadipate + CoA + NAD+ <=> Glutaryl-CoA + CO2 + NADH + H+ (R01933, EC 1.2.1.-). Catalysed by dihydrolipoyl dehydrogenase: LSEI_1308.
2-Oxoadipate <=> L-2-Aminoadipate. L-2-Aminoadipate + 2-Oxoglutarate <=> 2-Oxoadipate + L-Glutamate (R01939, EC 2.6.1.39). Catalysed by 2-aminoadipate transaminase: LSEI_2648.
Pyruvate => Acetyl-CoA. Pyruvate + CoA + NAD+ <=> Acetyl-CoA + CO2 + NADH + H+ (R00209, EC 1.2.1.104). Catalysed by pyruvate dehydrogenase E1 component subunit alpha: LSEI_1305; pyruvate dehydrogenase E1 component subunit beta: LSEI_1306; dihydrolipoyl dehydrogenase: LSEI_1308; pyruvate dehydrogenase E2 component (dihydrolipoyllysine-residue acetyltransferase): LSEI_1307.
(S)-2-Acetolactate => (R)-Acetoin. (S)-2-Acetolactate <=> (R)-Acetoin + CO2 (R02948, EC 4.1.1.5). Catalysed by acetolactate decarboxylase: LSEI_1840.
3-Methyl-2-oxobutanoic acid => 2-Methylpropanoyl-CoA. 3-Methyl-2-oxobutanoic acid + CoA + NAD+ <=> 2-Methylpropanoyl-CoA + CO2 + NADH + H+ (R01210, EC 1.2.1.25). Catalysed by 2-oxoisovalerate dehydrogenase E1 component subunit alpha: LSEI_1445; 2-oxoisovalerate dehydrogenase E1 component subunit beta: LSEI_1444; dihydrolipoyl dehydrogenase: LSEI_1308; 2-oxoisovalerate dehydrogenase E2 component (dihydrolipoyl transacylase): LSEI_1443.
2-Oxobutanoate <=> (S)-2-Aminobutanoate. (S)-2-Aminobutanoate + 2-Oxoglutarate <=> 2-Oxobutanoate + L-Glutamate (R10991, EC 2.6.1.42). Catalysed by branched-chain amino acid aminotransferase: LSEI_2041.
(S)-3-Methyl-2-oxopentanoic acid => (S)-2-Methylbutanoyl-CoA. (S)-3-Methyl-2-oxopentanoic acid + CoA + NAD+ <=> (S)-2-Methylbutanoyl-CoA + CO2 + NADH + H+ (R03171, EC 1.2.1.25). Catalysed by 2-oxoisovalerate dehydrogenase E1 component subunit alpha: LSEI_1445; 2-oxoisovalerate dehydrogenase E1 component subunit beta: LSEI_1444; dihydrolipoyl dehydrogenase: LSEI_1308; 2-oxoisovalerate dehydrogenase E2 component (dihydrolipoyl transacylase): LSEI_1443.
4-Methyl-2-oxopentanoate <=> L-Leucine. L-Leucine + 2-Oxoglutarate <=> 4-Methyl-2-oxopentanoate + L-Glutamate (R01090, EC 2.6.1.42). Catalysed by branched-chain amino acid aminotransferase: LSEI_2041.
4-Methyl-2-oxopentanoate => 3-Methylbutanoyl-CoA. 4-Methyl-2-oxopentanoate + CoA + NAD+ <=> 3-Methylbutanoyl-CoA + CO2 + NADH + H+ (R01651, EC 1.2.1.25). Catalysed by 2-oxoisovalerate dehydrogenase E1 component subunit alpha: LSEI_1445; 2-oxoisovalerate dehydrogenase E1 component subunit beta: LSEI_1444; dihydrolipoyl dehydrogenase: LSEI_1308; 2-oxoisovalerate dehydrogenase E2 component (dihydrolipoyl transacylase): LSEI_1443.
L-Alanine <=> Pyruvate. L-Alanine + Glyoxylate <=> Pyruvate + Glycine (R00369, EC 2.6.1.-). Catalysed by 2-aminoadipate transaminase: LSEI_2648.
Links 2-Oxo-5-methylthiopentanoic acid and Homomethionine. 2-Oxo-5-methylthiopentanoic acid + L-Amino acid <=> Homomethionine + 2-Oxo acid (R08622, EC 2.6.1.-). Catalysed by branched-chain amino acid aminotransferase: LSEI_2041.
Links 2-Oxo-6-methylthiohexanoic acid and Dihomomethionine. 2-Oxo-6-methylthiohexanoic acid + L-Amino acid <=> Dihomomethionine + 2-Oxo acid (R08626, EC 2.6.1.-). Catalysed by branched-chain amino acid aminotransferase: LSEI_2041.

## Modules complete in this genome
Pyruvate oxidation, pyruvate => acetyl-CoA (M00307)
